One subsystem of model (BioSystemsUM/merlinv4_paper), a genome-scale metabolic model of Toxoplasma gondii ME49: 34 reactions and 26 genes.
The model file names no subsystems; reactions are grouped by the subsystem or pathway that their identifiers have in BiGG, VMH, KEGG or MetaCyc, so a group may be only a fragment of its pathway.

1. ATPC10H12N5O13P3+(R)-Pantothenate=>H++D-4'-Phosphopantothenate+ADPC10H12N5O10P2, EC 2.7.1.33
   ATP C10H12N5O13P3_C10H12N5O13P3 + (R)-Pantothenate_C9H16NO5 -> ADP C10H12N5O10P2_C10H12N5O10P2 + D-4'-Phosphopantothenate_C9H15NO8P + H+_H  (4)
   Genes: TGME49_307770

2. L-Cysteine+CTPC9H12N3O14P3+D-4'-Phosphopantothenate=>Diphosphate+N-((R)-4-Phosphopantothenoyl)-L-cysteine+H++CMPC9H12N3O8P, EC 6.3.2.5
   L-Cysteine_C3H7NO2S + D-4'-Phosphopantothenate_C9H15NO8P + CTP C9H12N3O14P3_C9H12N3O14P3 -> CMP C9H12N3O8P_C9H12N3O8P + N-((R)-4-Phosphopantothenoyl)-L-cysteine_C12H20N2O9PS + Diphosphate_HO7P2 + H+_H  (4)
   Genes: TGME49_318600

3. N-((R)-4-Phosphopantothenoyl)-L-cysteine+H+=>Pantetheine4'-phosphate+CO2CO2, EC 4.1.1.36
   N-((R)-4-Phosphopantothenoyl)-L-cysteine_C12H20N2O9PS + H+_H -> CO2 CO2_CO2 + Pantetheine 4'-phosphate_C11H21N2O7PS  (4)
   Genes: TGME49_242880

4. H++Nicotinamideadeninedinucleotidephosphate-reduced+7,8-Dihydrofolate<=>Nicotinamideadeninedinucleotidephosphate+5,6,7,8-Tetrahydrofolate, EC 1.5.1.3
   7,8-Dihydrofolate_C19H19N7O6 + Nicotinamide adenine dinucleotide phosphate - reduced_C21H26N7O17P3 + H+_H <-> 5,6,7,8-Tetrahydrofolate_C19H21N7O6 + Nicotinamide adenine dinucleotide phosphate_C21H25N7O17P3  (4)
   Genes: TGME49_249180

5. H++O2O2+CoproporphyrinogenIII=>ProtoporphyrinogenIX+H2OH2O+CO2CO2, EC 1.3.3.3
   Coproporphyrinogen III_C36H40N4O8 + O2 O2_O2 + 2 H+_H -> 2 H2O H2O_H2O + 2 CO2 CO2_CO2 + Protoporphyrinogen IX_C34H38N4O4  (4)
   Genes: TGME49_223020

6. H++FMNC17H19N4O9P+ATPC10H12N5O13P3=>Diphosphate+Flavinadeninedinucleotideoxidized, EC 2.7.7.2
   ATP C10H12N5O13P3_C10H12N5O13P3 + FMN C17H19N4O9P_C17H19N4O9P + H+_H -> Diphosphate_HO7P2 + Flavin adenine dinucleotide oxidized_C27H31N9O15P2  (4)
   Genes: TGME49_214280

7. H2OH2O+GTPC10H12N5O14P3=>H++2-Amino-4-hydroxy-6-(erythro-1,2,3-trihydroxypropyl)dihydropteridinetriphosphate+Formate, EC 3.5.4.16
   H2O H2O_H2O + GTP C10H12N5O14P3_C10H12N5O14P3 -> 2-Amino-4-hydroxy-6-(erythro-1,2,3-trihydroxypropyl)dihydropteridine triphosphate_C9H12N5O13P3 + Formate_CH1O2 + H+_H  (4)
   Genes: TGME49_253780

8. Hydroxymethylbilane=>H2OH2O+UroporphyrinogenIII, EC 4.2.1.75
   Hydroxymethylbilane_C40H38N4O17 -> H2O H2O_H2O + Uroporphyrinogen III_C40H36N4O16  (7)
   Genes: TGME49_271420

9. 6-hydroxymethyldihydropterin+ATPC10H12N5O13P3=>AMPC10H12N5O7P+6-hydroxymethyl-dihydropterinpyrophosphate+H+, EC 2.7.6.3
   ATP C10H12N5O13P3_C10H12N5O13P3 + 6-hydroxymethyl dihydropterin_C7H9N5O2 -> 6-hydroxymethyl-dihydropterin pyrophosphate_C7H8N5O8P2 + AMP C10H12N5O7P_C10H12N5O7P + H+_H  (4)
   Genes: TGME49_259550

10. 4-Aminobenzoate+6-hydroxymethyl-dihydropterinpyrophosphate=>Diphosphate+Dihydropteroate, EC 2.5.1.15
   4-Aminobenzoate_C7H6NO2 + 6-hydroxymethyl-dihydropterin pyrophosphate_C7H8N5O8P2 -> Diphosphate_HO7P2 + Dihydropteroate_C14H13N6O3  (4)
   Genes: TGME49_259550

11. Dihydropteroate+ATPC10H12N5O13P3+L-Glutamate=>H++7,8-Dihydrofolate+Phosphate+ADPC10H12N5O10P2, EC 6.3.2.17, 6.3.2.12
   ATP C10H12N5O13P3_C10H12N5O13P3 + Dihydropteroate_C14H13N6O3 + L-Glutamate_C5H8NO4 -> Phosphate_HO4P + ADP C10H12N5O10P2_C10H12N5O10P2 + 7,8-Dihydrofolate_C19H19N7O6 + H+_H  (4)
   Genes: TGME49_271350

12. RiboflavinC17H20N4O6+ATPC10H12N5O13P3=>H++FMNC17H19N4O9P+ADPC10H12N5O10P2, EC 2.7.1.26
   ATP C10H12N5O13P3_C10H12N5O13P3 + Riboflavin C17H20N4O6_C17H20N4O6 -> FMN C17H19N4O9P_C17H19N4O9P + ADP C10H12N5O10P2_C10H12N5O10P2 + H+_H  (4)
   Genes: TGME49_216740

13. Nicotinamideadeninedinucleotide+ATPC10H12N5O13P3=>Nicotinamideadeninedinucleotidephosphate+H++ADPC10H12N5O10P2, EC 2.7.1.23
   ATP C10H12N5O13P3_C10H12N5O13P3 + Nicotinamide adenine dinucleotide_C21H26N7O14P2 -> ADP C10H12N5O10P2_C10H12N5O10P2 + Nicotinamide adenine dinucleotide phosphate_C21H25N7O17P3 + H+_H  (4)
   Genes: POLR3H

14. Isopentenyldiphosphate+Dimethylallyldiphosphate=>Diphosphate+Geranyldiphosphate, EC 2.5.1.1
   Isopentenyl diphosphate_C5H9O7P2 + Dimethylallyl diphosphate_C5H9O7P2 -> Diphosphate_HO7P2 + Geranyl diphosphate_C10H17O7P2  (4)
   Genes: TGME49_224490

15. Isopentenyldiphosphate+Geranyldiphosphate=>Farnesyldiphosphate+Diphosphate, EC 2.5.1.10
   Isopentenyl diphosphate_C5H9O7P2 + Geranyl diphosphate_C10H17O7P2 -> Diphosphate_HO7P2 + Farnesyl diphosphate_C15H25O7P2  (4)
   Genes: TGME49_224490

16. H2OH2O+Guanosine3'-diphosphate5'-triphosphate=>H++Guanosine3',5'-bis(diphosphate)+Phosphate, EC 3.6.1.40, 3.6.1.11
   H2O H2O_H2O + Guanosine 3'-diphosphate 5'-triphosphate_C10H11N5O20P5 -> Phosphate_HO4P + Guanosine 3',5'-bis(diphosphate)_C10H11N5O17P4 + H+_H  (4)
   Genes: TGME49_260430

17. Nicotinamide+H2OH2O<=>Nicotinate+Ammonium, EC 3.5.1.19
   H2O H2O_H2O + Nicotinamide_C6H6N2O <-> Ammonium_H4N + Nicotinate_C6H4NO2  (4)
   Genes: TGME49_281990

18. Nicotinate+ATPC10H12N5O13P3+H2OH2O+5-Phospho-alpha-D-ribose1-diphosphate=>Diphosphate+NicotinateD-ribonucleotide+Phosphate+ADPC10H12N5O10P2, EC 6.3.4.21
   H2O H2O_H2O + ATP C10H12N5O13P3_C10H12N5O13P3 + 5-Phospho-alpha-D-ribose 1-diphosphate_C5H8O14P3 + Nicotinate_C6H4NO2 -> Phosphate_HO4P + ADP C10H12N5O10P2_C10H12N5O10P2 + Diphosphate_HO7P2 + Nicotinate D-ribonucleotide_C11H12NO9P  (4)
   Genes: TGME49_208530

19. L-Cysteine+L-Tyrosine+ATPC10H12N5O13P3+1-deoxy-D-xylulose5-phosphate=>L-Alanine+AMPC10H12N5O7P+Diphosphate+H++4-Hydroxy-benzylalcohol+H2OH2O+CO2CO2+4-Methyl-5-(2-phosphoethyl)-thiazole
   ATP C10H12N5O13P3_C10H12N5O13P3 + 1-deoxy-D-xylulose 5-phosphate_C5H9O7P + L-Cysteine_C3H7NO2S + L-Tyrosine_C9H11NO3 -> H2O H2O_H2O + 4-Methyl-5-(2-phosphoethyl)-thiazole_C6H8NO4PS + CO2 CO2_CO2 + AMP C10H12N5O7P_C10H12N5O7P + L-Alanine_C3H7NO2 + 4-Hydroxy-benzyl alcohol_C7H8O2 + Diphosphate_HO7P2 + H+_H  (4)
   Genes: TGME49_216170

20. Chorismate+L-Glutamine=>L-Glutamate+4-amino-4-deoxychorismate, EC 2.6.1.85
   Chorismate_C10H8O6 + L-Glutamine_C5H10N2O3 -> 4-amino-4-deoxychorismate_C10H10NO5 + L-Glutamate_C5H8NO4  (4)
   Genes: TGME49_202920

21. 4-amino-4-deoxychorismate=>4-Aminobenzoate+H++Pyruvate, EC 4.1.3.38
   4-amino-4-deoxychorismate_C10H10NO5 -> 4-Aminobenzoate_C7H6NO2 + H+_H + Pyruvate_C3H3O3  (4)
   Genes: TGME49_281500

22. L-Cysteine+ATPC10H12N5O13P3+L-Glutamate=>H++Gamma-L-Glutamyl-L-cysteine+Phosphate+ADPC10H12N5O10P2, EC 6.3.2.2
   ATP C10H12N5O13P3_C10H12N5O13P3 + L-Cysteine_C3H7NO2S + L-Glutamate_C5H8NO4 -> Phosphate_HO4P + Gamma-L-Glutamyl-L-cysteine_C8H13N2O5S + ADP C10H12N5O10P2_C10H12N5O10P2 + H+_H  (4)
   Genes: TGME49_232590

23. ATPC10H12N5O13P3+Gamma-L-Glutamyl-L-cysteine+Glycine=>H++Reducedglutathione+Phosphate+ADPC10H12N5O10P2, EC 6.3.2.3
   ATP C10H12N5O13P3_C10H12N5O13P3 + Gamma-L-Glutamyl-L-cysteine_C8H13N2O5S + Glycine_C2H5NO2 -> Phosphate_HO4P + ADP C10H12N5O10P2_C10H12N5O10P2 + Reduced glutathione_C10H16N3O6S + H+_H  (4)
   Genes: TGME49_226800

24. H2OH2O+Thiaminediphosphate=>H++Thiamin+Phosphate, EC 3.1.3.2
   2 H2O H2O_H2O + Thiamine diphosphate_C12H16N4O7P2S -> 2 Phosphate_HO4P + Thiamin_C12H17N4OS + H+_H  (4)
   Genes: GAP50

25. Pyridoxine+ATPC10H12N5O13P3=>H++Pyridoxine5'-phosphate+ADPC10H12N5O10P2, EC 2.7.1.35
   ATP C10H12N5O13P3_C10H12N5O13P3 + Pyridoxine_C8H11NO3 -> ADP C10H12N5O10P2_C10H12N5O10P2 + Pyridoxine 5'-phosphate_C8H10NO6P + H+_H  (4)
   Genes: TGME49_297080

26. H2OH2O+Pyridoxine5'-phosphate=>Pyridoxine+Phosphate, EC 3.1.3.74
   H2O H2O_H2O + Pyridoxine 5'-phosphate_C8H10NO6P -> Phosphate_HO4P + Pyridoxine_C8H11NO3  (4)
   Genes: TGME49_209870

27. Pyridoxine5'-phosphate+O2O2=>Hydrogenperoxide+Pyridoxal5'-phosphate, EC 1.4.3.5
   Pyridoxine 5'-phosphate_C8H10NO6P + O2 O2_O2 -> Pyridoxal 5'-phosphate_C8H8NO6P + Hydrogen peroxide_H2O2  (4)
   Genes: TGME49_249650

28. Pyridoxal5'-phosphate+H2OH2O=>Pyridoxal+Phosphate, EC 3.1.3.74
   H2O H2O_H2O + Pyridoxal 5'-phosphate_C8H8NO6P -> Phosphate_HO4P + Pyridoxal_C8H9NO3  (4)
   Genes: TGME49_209870

29. Pyridoxal+ATPC10H12N5O13P3=>H++Pyridoxal5'-phosphate+ADPC10H12N5O10P2, EC 2.7.1.35
   ATP C10H12N5O13P3_C10H12N5O13P3 + Pyridoxal_C8H9NO3 -> Pyridoxal 5'-phosphate_C8H8NO6P + ADP C10H12N5O10P2_C10H12N5O10P2 + H+_H  (4)
   Genes: TGME49_297080

30. Pyridoxamine5'-phosphate+H2OH2O=>Pyridoxamine+Phosphate, EC 3.1.3.74
   H2O H2O_H2O + Pyridoxamine 5'-phosphate_C8H12N2O5P -> Phosphate_HO4P + Pyridoxamine_C8H13N2O2  (4)
   Genes: TGME49_209870

31. Pyridoxamine+ATPC10H12N5O13P3=>H++Pyridoxamine5'-phosphate+ADPC10H12N5O10P2, EC 2.7.1.35
   ATP C10H12N5O13P3_C10H12N5O13P3 + Pyridoxamine_C8H13N2O2 -> ADP C10H12N5O10P2_C10H12N5O10P2 + H+_H + Pyridoxamine 5'-phosphate_C8H12N2O5P  (4)
   Genes: TGME49_297080

32. Pyridoxamine5'-phosphate+H2OH2O+O2O2=>Hydrogenperoxide+Pyridoxal5'-phosphate+Ammonium, EC 1.4.3.5
   H2O H2O_H2O + O2 O2_O2 + Pyridoxamine 5'-phosphate_C8H12N2O5P -> Pyridoxal 5'-phosphate_C8H8NO6P + Hydrogen peroxide_H2O2 + Ammonium_H4N  (4)
   Genes: TGME49_249650

33. H2OH2O+Thiaminediphosphate=>H++Phosphate+Thiaminmonophosphate, EC 3.6.1.15
   H2O H2O_H2O + Thiamine diphosphate_C12H16N4O7P2S -> Phosphate_HO4P + H+_H + Thiamin monophosphate_C12H16N4O4PS  (4)
   Genes: TGME49_209870

34. ATPC10H12N5O13P3+Thiaminmonophosphate<=>ADPC10H12N5O10P2+Thiaminediphosphate, EC 2.7.4.16
   ATP C10H12N5O13P3_C10H12N5O13P3 + Thiamin monophosphate_C12H16N4O4PS <-> ADP C10H12N5O10P2_C10H12N5O10P2 + Thiamine diphosphate_C12H16N4O7P2S  (4)
   Genes: TGME49_306970

Genes: TGME49_232590, GAP50, TGME49_224490, TGME49_307770, TGME49_253780, TGME49_271420, TGME49_297080, TGME49_259550, TGME49_209870, TGME49_216740, POLR3H, TGME49_208530, TGME49_260430, TGME49_281990, TGME49_318600, TGME49_249180, TGME49_271350, TGME49_216170, TGME49_249650, TGME49_281500, TGME49_202920, TGME49_223020, TGME49_306970, TGME49_214280, TGME49_242880, TGME49_226800

Subsystem: Cofactor and Prosthetic Group Biosynthesis